One subsystem of EMBL GEMs Lactobacillus camelliae DSM 22697 JCM 13995, a genome-scale metabolic model of Lactobacillus camelliae DSM 22697 JCM 13995: 50 reactions and 23 genes.
The model file names no subsystems; reactions are grouped by the subsystem or pathway that their identifiers have in BiGG, VMH, KEGG or MetaCyc, so a group may be only a fragment of its pathway.

1. Acyl-carrier protein synthase, EC 2.7.8.7
   Apoprotein + CoA -> Acyl carrier protein + H+ + Adenosine 3',5'-bisphosphate  (cytosol)
   Genes: WP_054661965.1

2. S-adenosylmethione:2-demthylmenaquinole methyltransferase (menaquinone 8), EC 2.1.1.163
   2-Demethylmenaquinol 8 + S-Adenosyl-L-methionine -> S-Adenosyl-L-homocysteine + H+ + Menaquinol 8  (cytosol)

3. L-aspartate oxidase, EC 1.4.3.16
   L-Aspartate + O2 -> H+ + Hydrogen peroxide + Iminoaspartate  (cytosol)
   Genes: WP_054662229.1

4. Quinolinate synthase, EC 2.5.1.72
   Dihydroxyacetone phosphate + Iminoaspartate -> 2 H2O + Phosphate + Quinolinate  (cytosol)
   Genes: WP_054662168.1

5. Nicotinate-nucleotide diphosphorylase (carboxylating), EC 2.4.2.19
   2 H+ + 5-Phospho-alpha-D-ribose 1-diphosphate + Quinolinate -> CO2 + Nicotinate D-ribonucleotide + Diphosphate  (cytosol)
   Genes: WP_054661666.1

6. Biotin synthase, EC 2.8.1.6
   Dethiobiotin + 2 Sulfur <-> Biotin + Hydrogen sulfide  (cytosol)

7. Chorismate pyruvate lyase, EC 4.1.3.40
   Chorismate -> 4-Hydroxybenzoate + Pyruvate  (cytosol)
   Genes: WP_054663117.1

8. Dihydrofolate reductase, EC 1.5.1.3
   7,8-Dihydrofolate + H+ + NADPH <-> NADP+ + 5,6,7,8-Tetrahydrofolate  (cytosol)

9. Gamma-glutamylcysteine synthetase, EC 6.3.2.2
   ATP + L-Cysteine + L-Glutamate -> ADP + Gamma-L-Glutamyl-L-cysteine + H+ + Phosphate  (cytosol)
   Genes: WP_082397791.1

10. Glutathione synthetase, EC 6.3.2.3
   ATP + Gamma-L-Glutamyl-L-cysteine + Glycine -> ADP + Reduced glutathione + H+ + Phosphate  (cytosol)

11. GTP diphosphokinase, EC 2.7.6.5
   ATP + GTP -> AMP + Guanosine 3'-diphosphate 5'-triphosphate + H+  (cytosol)
   Genes: WP_054663003.1

12. Guanosine 3'-diphosphate 5'-triphosphate 3'-diphosphatase, EC 3.1.7.2
   Guanosine 3'-diphosphate 5'-triphosphate + H2O -> GTP + Diphosphate  (cytosol)

13. Hydroxyethylthiazole kinase, EC 2.7.1.50
   4-Methyl-5-(2-hydroxyethyl)-thiazole + ATP -> 4-Methyl-5-(2-phosphoethyl)-thiazole + ADP + H+  (cytosol)

14. Thiamine-phosphate diphosphorylase, EC 2.5.1.3
   2-Methyl-4-amino-5-hydroxymethylpyrimidine diphosphate + 4-Methyl-5-(2-phosphoethyl)-thiazole + H+ -> Diphosphate + Thiamin monophosphate  (cytosol)

15. Thiamine-phosphate kinase, EC 2.7.4.16
   ATP + Thiamin monophosphate -> ADP + Thiamine diphosphate  (cytosol)

16. Hydroxymethylpyrimidine kinase (ATP), EC 2.7.1.49
   4-Amino-5-hydroxymethyl-2-methylpyrimidine + ATP -> 4-Amino-2-methyl-5-phosphomethylpyrimidine + ADP + H+  (cytosol)
   Genes: WP_054666518.1

17. Phosphomethylpyrimidine kinase, EC 2.7.4.7
   4-Amino-2-methyl-5-phosphomethylpyrimidine + ATP -> 2-Methyl-4-amino-5-hydroxymethylpyrimidine diphosphate + ADP  (cytosol)
   Genes: WP_054666518.1

18. 2-Methyl-4-amino-5-hydroxymethylpyrimidine diphosphatase
   2-Methyl-4-amino-5-hydroxymethylpyrimidine diphosphate + H2O -> 4-Amino-2-methyl-5-phosphomethylpyrimidine + H+ + Phosphate  (cytosol)
   Genes: WP_054661502.1 or WP_054661833.1 or WP_054662783.1

19. Isopentenyl-diphosphate D-isomerase, EC 5.3.3.2
   Isopentenyl diphosphate <-> Dimethylallyl diphosphate  (cytosol)

20. Dimethylallyltranstransferase, EC 2.5.1.1
   Dimethylallyl diphosphate + Isopentenyl diphosphate -> Geranyl diphosphate + Diphosphate  (cytosol)
   Genes: WP_054663462.1

21. Geranyltranstransferase, EC 2.5.1.10
   Geranyl diphosphate + Isopentenyl diphosphate -> Farnesyl diphosphate + Diphosphate  (cytosol)
   Genes: WP_054663462.1

22. Heme O synthase, EC 2.5.1.-
   Farnesyl diphosphate + H2O + Protoheme -> Heme O + Diphosphate  (cytosol)

23. Octaprenyl pyrophosphate synthase, EC 2.5.1.90
   Farnesyl diphosphate + 5 Isopentenyl diphosphate -> All-trans-Octaprenyl diphosphate + 5 Diphosphate  (cytosol)

24. 1,4-dihydroxy-2-naphthoate octaprenyltransferase
   1,4-Dihydroxy-2-naphthoate + All-trans-Octaprenyl diphosphate -> 2-Demethylmenaquinone 8 + CO2 + H+ + Diphosphate  (cytosol)

25. NAD kinase, EC 2.7.1.23
   ATP + NAD+ -> ADP + H+ + NADP+  (cytosol)
   Genes: WP_054662989.1

26. NAD nucleosidase, EC 3.5.1.-
   H2O + NAD+ -> ADPribose + H+ + Nicotinamide  (cytosol)

27. Nicotinamidase, EC 3.5.1.19
   H2O + Nicotinamide -> Nicotinate + Ammonium  (cytosol)
   Genes: WP_054663818.1

28. NADP phosphatase, EC 3.1.3.-
   H2O + NADP+ -> NAD+ + Phosphate  (cytosol)

29. NAD synthase (nh3), EC 6.3.1.5
   ATP + Deamino-NAD+ + Ammonium -> AMP + H+ + NAD+ + Diphosphate  (cytosol)

30. Nicotinamide-nucleotide adenylyltransferase, EC 2.7.7.18
   ATP + H+ + NMN -> NAD+ + Diphosphate  (cytosol)

31. Naphthoate synthase, EC 4.1.3.36
   O-Succinylbenzoyl-CoA -> CoA + 1,4-Dihydroxy-2-naphthoate  (cytosol)

32. Pantothenate kinase, EC 2.7.1.33
   ATP + (R)-Pantothenate -> D-4'-Phosphopantothenate + ADP + H+  (cytosol)
   Genes: WP_054661541.1

33. Phosphopantothenate-cysteine ligase, EC 6.3.2.5
   D-4'-Phosphopantothenate + CTP + L-Cysteine -> N-((R)-4-Phosphopantothenoyl)-L-cysteine + CMP + H+ + Diphosphate  (cytosol)
   Genes: WP_054663436.1

34. Phosphopantothenoylcysteine decarboxylase, EC 4.1.1.36
   N-((R)-4-Phosphopantothenoyl)-L-cysteine + H+ -> CO2 + Pantetheine 4'-phosphate  (cytosol)
   Genes: WP_054663436.1

35. Pantetheine-phosphate adenylyltransferase, EC 2.7.7.3
   ATP + H+ + Pantetheine 4'-phosphate -> Dephospho-CoA + Diphosphate  (cytosol)

36. Dephospho-CoA kinase, EC 2.7.1.24
   ATP + Dephospho-CoA -> ADP + CoA + H+  (cytosol)

37. Riboflavin kinase, EC 2.7.1.26
   ATP + Riboflavin -> ADP + FMN + H+  (cytosol)

38. FMN adenylyltransferase, EC 2.7.7.2
   ATP + FMN + H+ -> FAD + Diphosphate  (cytosol)

39. FMN reductase, EC 1.5.1.42
   FMN + H+ + NADH -> Reduced FMN + NAD+  (cytosol)
   Genes: WP_054662108.1

40. 5'-deoxyadenosine nuclosidase
   5'-Deoxyadenosine + H2O -> 5'-deoxyribose + Adenine  (cytosol)
   Genes: WP_054664642.1

41. Biotin synthase
   [2Fe-2S] iron-sulfur cluster + S-Adenosyl-L-methionine + Dethiobiotin -> [2Fe-1S] desulfurated iron-sulfur cluster + Biotin + 5'-Deoxyadenosine + H+ + L-Methionine  (cytosol)

42. ISC [2Fe-2S] regeneration
   [2Fe-1S] desulfurated iron-sulfur cluster + IscS with bound sulfur + IscU scaffold protein -> 4 H+ + IscS sulfur acceptor protein + IscU with bound [2Fe-2S] cluster  (cytosol)
   Genes: WP_054662051.1 and WP_054664639.1

43. ISC Cysteine desulfuration
   L-Cysteine + IscS sulfur acceptor protein -> L-Alanine + IscS with bound sulfur  (cytosol)
   Genes: WP_054664639.1

44. ISC [2Fe-2S] Transfer
   4 H+ + IscU with bound [2Fe-2S] cluster -> [2Fe-2S] iron-sulfur cluster + IscU scaffold protein  (cytosol)
   Genes: WP_054662051.1 and WP_054664639.1

45. Hypothetical enyme, EC 3.1.3.74
   H2O + Pyridoxamine 5'-phosphate -> Phosphate + Pyridoxamine  (cytosol)
   Genes: WP_054664535.1

46. Pyridoxamine kinase, EC 2.7.1.35
   ATP + Pyridoxamine -> ADP + H+ + Pyridoxamine 5'-phosphate  (cytosol)

47. Pyridoxine 5-phosphate phosphatase, EC 3.1.3.74
   H2O + Pyridoxine 5'-phosphate -> Phosphate + Pyridoxine  (cytosol)
   Genes: WP_054664535.1 or WP_054665940.1

48. Pyridoxine kinase, EC 2.7.1.35
   ATP + Pyridoxine -> ADP + H+ + Pyridoxine 5'-phosphate  (cytosol)

49. Pyridoxal kinase, EC 2.7.1.35
   ATP + Pyridoxal -> ADP + H+ + Pyridoxal 5'-phosphate  (cytosol)

50. Pyridoxal 5-phosphate phosphatase, EC 3.1.3.74
   H2O + Pyridoxal 5'-phosphate -> Phosphate + Pyridoxal  (cytosol)
   Genes: WP_054661502.1 or WP_054661833.1 or WP_054664535.1 or WP_054665444.1 or WP_054665940.1

Subsystem: Cofactor and Prosthetic Group Biosynthesis